A KEGG organism pathway
Organism: Corynebacterium glutamicum R (Prokaryotes > Bacteria > Actinomycetota > Corynebacterium) (part 3 of 6)
Derived from the reference map by orthology, which does not show that the pathway is active here.

Reaction sequence 35:
(1) Octanoyl-[acp] <=> [Lipoyl-carrier protein E2]-N6-octanoyl-L-lysine. Octanoyl-[acp] + Lipoyl-carrier protein E2 <=> [Lipoyl-carrier protein E2]-N6-octanoyl-L-lysine + Acyl-carrier protein (R12427, EC 2.3.1.181). Catalysed by lipoyl(octanoyl) transferase: cgR_2088.
(2) [Lipoyl-carrier protein E2]-N6-octanoyl-L-lysine <=> Enzyme N6-(dihydrolipoyl)lysine. [Lipoyl-carrier protein E2]-N6-octanoyl-L-lysine + [Fe-S] cluster scaffold protein carrying a [4Fe-4S]2+ cluster + 2 S-Adenosyl-L-methionine + 2 Reduced [2Fe-2S] ferredoxin + 8 H+ <=> Enzyme N6-(dihydrolipoyl)lysine + [Fe-S] cluster scaffold protein + 2 Hydrogen sulfide + 4 Fe2+ + 2 L-Methionine + 2 5'-Deoxyadenosine + 2 Oxidized [2Fe-2S] ferredoxin (R12423, EC 2.8.1.8). Catalysed by lipoyl synthase: cgR_2089.
(3) From the substrate of step 1: Octanoyl-[acp] <=> [Glycine cleavage system H]-N6-octanoyl-L-lysine. Octanoyl-[acp] + Glycine cleavage system H <=> [Glycine cleavage system H]-N6-octanoyl-L-lysine + Acyl-carrier protein (R12428, EC 2.3.1.181). Catalysed by lipoyl(octanoyl) transferase: cgR_2088.
(4) [Glycine cleavage system H]-N6-octanoyl-L-lysine <=> Dihydrolipoylprotein. [Glycine cleavage system H]-N6-octanoyl-L-lysine + [Fe-S] cluster scaffold protein carrying a [4Fe-4S]2+ cluster + 2 S-Adenosyl-L-methionine + 2 Reduced [2Fe-2S] ferredoxin + 8 H+ <=> Dihydrolipoylprotein + [Fe-S] cluster scaffold protein + 2 Hydrogen sulfide + 4 Fe2+ + 2 L-Methionine + 2 5'-Deoxyadenosine + 2 Oxidized [2Fe-2S] ferredoxin (R12424, EC 2.8.1.8). Catalysed by lipoyl synthase: cgR_2089.

Reaction sequence 36:
(1) 5-(2-Hydroxyethyl)-4-methylthiazole <=> 4-Methyl-5-(2-phosphooxyethyl)thiazole. ATP + 5-(2-Hydroxyethyl)-4-methylthiazole <=> ADP + 4-Methyl-5-(2-phosphooxyethyl)thiazole (R04448, EC 2.7.1.50). Catalysed by hydroxyethylthiazole kinase: cgR_1525.
(2) New starting compound: 4-Amino-5-hydroxymethyl-2-methylpyrimidine <=> 4-Amino-2-methyl-5-(phosphooxymethyl)pyrimidine. ATP + 4-Amino-5-hydroxymethyl-2-methylpyrimidine <=> ADP + 4-Amino-2-methyl-5-(phosphooxymethyl)pyrimidine (R03471, EC 2.7.1.49). Catalysed by hydroxymethylpyrimidine kinase / phosphomethylpyrimidine kinase / thiamine-phosphate diphosphorylase: cgR_1524.
(3) 4-Amino-2-methyl-5-(phosphooxymethyl)pyrimidine <=> 4-Amino-5-hydroxymethyl-2-methylpyrimidine diphosphate. ATP + 4-Amino-2-methyl-5-(phosphooxymethyl)pyrimidine <=> ADP + 4-Amino-5-hydroxymethyl-2-methylpyrimidine diphosphate (R04509, EC 2.7.4.7). Catalysed by hydroxymethylpyrimidine kinase / phosphomethylpyrimidine kinase / thiamine-phosphate diphosphorylase: cgR_1524.
(4) 4-Amino-5-hydroxymethyl-2-methylpyrimidine diphosphate + 4-Methyl-5-(2-phosphooxyethyl)thiazole <=> Thiamin monophosphate. 4-Amino-5-hydroxymethyl-2-methylpyrimidine diphosphate + 4-Methyl-5-(2-phosphooxyethyl)thiazole <=> Diphosphate + Thiamin monophosphate (R03223, EC 2.5.1.3). Catalysed by thiamine-phosphate pyrophosphorylase: cgR_1926; hydroxymethylpyrimidine kinase / phosphomethylpyrimidine kinase / thiamine-phosphate diphosphorylase: cgR_1524.

Reaction sequence 37:
(1) 3-Phospho-D-glycerate <=> 3-Phosphonooxypyruvate. 3-Phospho-D-glycerate + NAD+ <=> 3-Phosphonooxypyruvate + NADH + H+ (R01513, EC 1.1.1.95). Catalysed by D-3-phosphoglycerate dehydrogenase / 2-oxoglutarate reductase: cgR_1362.
(2) 3-Phosphonooxypyruvate <=> O-Phospho-L-serine. O-Phospho-L-serine + 2-Oxoglutarate <=> 3-Phosphonooxypyruvate + L-Glutamate (R04173, EC 2.6.1.52). Catalysed by phosphoserine aminotransferase: cgR_0942.
(3) O-Phospho-L-serine <=> L-Serine. O-Phospho-L-serine + H2O <=> L-Serine + Orthophosphate (R00582, EC 3.1.3.3). Catalysed by phosphoserine phosphatase: cgR_6139.

Reaction sequence 38:
(1) Dimethylallyl diphosphate + Isopentenyl diphosphate <=> Geranyl diphosphate. Dimethylallyl diphosphate + Isopentenyl diphosphate <=> Diphosphate + Geranyl diphosphate (R01658, EC 2.5.1.1). Catalysed by geranylgeranyl diphosphate synthase, type I: cgR_2054; geranylgeranyl diphosphate synthase, type II: cgR_0745.
(2) Geranyl diphosphate + Isopentenyl diphosphate <=> trans,trans-Farnesyl diphosphate. Geranyl diphosphate + Isopentenyl diphosphate <=> Diphosphate + trans,trans-Farnesyl diphosphate (R02003, EC 2.5.1.10). Catalysed by geranylgeranyl diphosphate synthase, type I: cgR_2054; geranylgeranyl diphosphate synthase, type II: cgR_0745.
(3) trans,trans-Farnesyl diphosphate + Isopentenyl diphosphate <=> Geranylgeranyl diphosphate. trans,trans-Farnesyl diphosphate + Isopentenyl diphosphate <=> Diphosphate + Geranylgeranyl diphosphate (R02061, EC 2.5.1.29). Catalysed by geranylgeranyl diphosphate synthase, type I: cgR_2054; geranylgeranyl diphosphate synthase, type II: cgR_0745.

Reaction sequence 39:
(1) L-Glutamate <=> L-Glutamyl 5-phosphate. ATP + L-Glutamate <=> ADP + L-Glutamyl 5-phosphate (R00239, EC 2.7.2.11). Catalysed by glutamate 5-kinase: cgR_2239.
(2) L-Glutamyl 5-phosphate <=> L-Glutamate 5-semialdehyde. L-Glutamate 5-semialdehyde + Orthophosphate + NADP+ <=> L-Glutamyl 5-phosphate + NADPH + H+ (R03313, EC 1.2.1.41). Catalysed by glutamate-5-semialdehyde dehydrogenase: cgR_2237.
(3) L-Glutamate 5-semialdehyde <=> (S)-1-Pyrroline-5-carboxylate. L-Glutamate 5-semialdehyde <=> (S)-1-Pyrroline-5-carboxylate + H2O (R03314). Non-enzymatic.
(4) (S)-1-Pyrroline-5-carboxylate <=> L-Proline. L-Proline + NADP+ <=> (S)-1-Pyrroline-5-carboxylate + NADPH + H+ (R01251, EC 1.5.1.2). Catalysed by pyrroline-5-carboxylate reductase: cgR_0483.

Reaction sequence 40:
(1) Propanoyl-CoA <=> (S)-Methylmalonyl-CoA. ATP + Propanoyl-CoA + HCO3- <=> ADP + Orthophosphate + (S)-Methylmalonyl-CoA (R01859, EC 6.4.1.3). Catalysed by acetyl-CoA/propionyl-CoA/long-chain acyl-CoA carboxylase, biotin carboxylase, biotin carboxyl carrier protein: cgR_0820; propionyl-CoA/long-chain acyl-CoA carboxylase carboxyl transferase subunit: cgR_0827, cgR_0828; acyl-CoA carboxylase epsilon subunit: cgR_0826.
(2) (S)-Methylmalonyl-CoA <=> (R)-Methylmalonyl-CoA. (R)-Methylmalonyl-CoA <=> (S)-Methylmalonyl-CoA (R02765, EC 5.1.99.1). Catalysed by methylmalonyl-CoA/ethylmalonyl-CoA epimerase: cgR_1295.
(3) (R)-Methylmalonyl-CoA <=> Succinyl-CoA (R00833, EC 5.4.99.2). Catalysed by methylmalonyl-CoA mutase: cgR_1587, cgR_1588.

Reaction sequence 41:
(1) Carbamoyl phosphate + L-Ornithine <=> L-Citrulline. Carbamoyl phosphate + L-Ornithine <=> Orthophosphate + L-Citrulline (R01398, EC 2.1.3.3). Catalysed by ornithine carbamoyltransferase: cgR_1461.
(2) L-Citrulline + L-Aspartate <=> N-(L-Arginino)succinate. ATP + L-Citrulline + L-Aspartate <=> AMP + Diphosphate + N-(L-Arginino)succinate (R01954, EC 6.3.4.5). Catalysed by argininosuccinate synthase: cgR_1463.
(3) N-(L-Arginino)succinate <=> L-Arginine + Fumarate. N-(L-Arginino)succinate <=> Fumarate + L-Arginine (R01086, EC 4.3.2.1). Catalysed by argininosuccinate lyase: cgR_1464.

Reaction sequence 42:
(1) D-Fructose 6-phosphate <=> D-Mannose 6-phosphate. D-Mannose 6-phosphate <=> D-Fructose 6-phosphate (R00772, EC 5.3.1.8). Catalysed by mannose-6-phosphate isomerase: cgR_0857.
(2) D-Mannose 6-phosphate <=> D-Mannose 1-phosphate (R01818, EC 5.4.2.8). Catalysed by phosphomannomutase: cgR_0806, cgR_0855.
(3) D-Mannose 1-phosphate <=> GDP-mannose. GTP + D-Mannose 1-phosphate <=> Diphosphate + GDP-mannose (R00885, EC 2.7.7.13). Catalysed by mannose-1-phosphate guanylyltransferase: cgR_0851; mannose-1-phosphate guanylyltransferase: cgR_2694.

Reaction sequence 43:
(1) L-Serine <=> O-Acetyl-L-serine. L-Serine + Acetyl-CoA <=> O-Acetyl-L-serine + CoA (R00586, EC 2.3.1.30). Catalysed by serine O-acetyltransferase: cgR_2466.
(2) O-Acetyl-L-serine + Hydrogen sulfide <=> L-Cysteine. O-Acetyl-L-serine + Hydrogen sulfide <=> L-Cysteine + Acetate (R00897, EC 2.5.1.47). Catalysed by cysteine synthase: cgR_2465.

Reaction sequence 44:
(1) Acetyl-CoA <=> Acetyl phosphate. Acetyl-CoA + Orthophosphate <=> CoA + Acetyl phosphate (R00230, EC 2.3.1.8). Catalysed by phosphate acetyltransferase: cgR_2656.
(2) Acetyl phosphate <=> Acetate. ATP + Acetate <=> ADP + Acetyl phosphate (R00315, EC 2.7.2.1). Catalysed by acetate kinase: cgR_2655.

Reaction sequence 45:
(1) L-Proline <=> (S)-1-Pyrroline-5-carboxylate. L-Proline + Quinone <=> (S)-1-Pyrroline-5-carboxylate + Hydroquinone (R01253, EC 1.5.5.2). Catalysed by RHH-type transcriptional regulator, proline utilization regulon repressor / proline dehydrogenase / delta 1-pyrroline-5-carboxylate dehydrogenase: cgR_0173.
(2) (S)-1-Pyrroline-5-carboxylate <=> L-Glutamate 5-semialdehyde. L-Glutamate 5-semialdehyde <=> (S)-1-Pyrroline-5-carboxylate + H2O (R03314). Non-enzymatic.
(3) L-Glutamate 5-semialdehyde <=> L-Glutamate. L-Glutamate 5-semialdehyde + NADP+ + H2O <=> L-Glutamate + NADPH + H+ (R13148, EC 1.2.1.88). Catalysed by RHH-type transcriptional regulator, proline utilization regulon repressor / proline dehydrogenase / delta 1-pyrroline-5-carboxylate dehydrogenase: cgR_0173.

Reaction sequence 46:
(1) UDP-N-acetyl-alpha-D-glucosamine <=> UDP-N-acetyl-D-mannosamine (R00420, EC 5.1.3.14). Catalysed by UDP-N-acetylglucosamine 2-epimerase (non-hydrolysing): cgR_0434.
(2) UDP-N-acetyl-D-mannosamine <=> UDP-N-acetyl-D-mannosaminouronate. UDP-N-acetyl-D-mannosamine + 2 NAD+ + H2O <=> UDP-N-acetyl-D-mannosaminouronate + 2 NADH + 2 H+ (R03317, EC 1.1.1.336). Catalysed by UDP-N-acetyl-D-mannosaminuronic acid dehydrogenase: cgR_0437.

Reaction sequence 47:
(1) UDP-glucose <=> UDP-alpha-D-galactose (R00291, EC 5.1.3.2). Catalysed by UDP-glucose 4-epimerase: cgR_0407, cgR_0676, cgR_1751.
(2) UDP-alpha-D-galactose <=> UDP-alpha-D-galactofuranose (R00505, EC 5.4.99.9). Catalysed by UDP-galactopyranose mutase: cgR_2776.

Reaction sequence 48 (genes listed for only part of it):
(1) Acetyl-CoA <=> Pyruvate. Reaction R01196 or R10866. No gene is listed for this step.
(2) Pyruvate <=> Phosphoenolpyruvate. ATP + Pyruvate + H2O <=> AMP + Phosphoenolpyruvate + Orthophosphate (R00199, EC 2.7.9.2). Catalysed by pyruvate, water dikinase: cgR_0664, cgR_0665.
(3) Phosphoenolpyruvate <=> Oxaloacetate. Orthophosphate + Oxaloacetate <=> H2O + Phosphoenolpyruvate + CO2 (R00345, EC 4.1.1.31). Catalysed by phosphoenolpyruvate carboxylase: cgR_1633.
* Alternative to steps 2-3: Pyruvate <=> Oxaloacetate. ATP + Pyruvate + HCO3- <=> ADP + Orthophosphate + Oxaloacetate (R00344, EC 6.4.1.1). Catalysed by pyruvate carboxylase: cgR_0809.
(4) Oxaloacetate <=> (S)-Malate. Reaction R00342 (cgR_2262), as in step 10 of reaction sequence 2.
(5) (S)-Malate <=> Fumarate. Reaction R01082 (cgR_1099), as in step 9 of reaction sequence 2.
(6) Fumarate <=> Succinate. Reaction R02164 (cgR_0444, cgR_0445, cgR_0443), as in step 8 of reaction sequence 2.
(7) Succinate <=> Succinyl-CoA. Reaction R00405 (cgR_2468, cgR_2469), as in step 7 of reaction sequence 2.
(8) Succinyl-CoA <=> 2-Oxoglutarate. Reaction R01197. No gene is listed for this step.
(9) 2-Oxoglutarate <=> Isocitrate. Reaction R00267 (cgR_0784), as in step 3 of reaction sequence 2.
(10) Isocitrate <=> cis-Aconitate. Reaction R01900 (cgR_1598), as in step 2 of reaction sequence 2.
(11) cis-Aconitate <=> Citrate. Reaction R01325 (cgR_1598), as in step 2 of reaction sequence 2.
(12) Citrate <=> (3S)-Citryl-CoA. Reaction R01322. No gene is listed for this step.
(13) (3S)-Citryl-CoA <=> Oxaloacetate + Acetyl-CoA. Reaction R00354. No gene is listed for this step.

Reaction sequence 49 (genes listed for only part of it):
(1) L-Glutamate <=> L-Glutamyl-tRNA(Glu). tRNA(Glu) + L-Glutamate + ATP <=> L-Glutamyl-tRNA(Glu) + Diphosphate + AMP (R05578, EC 6.1.1.17). Catalysed by glutamyl-tRNA synthetase: cgR_0310, cgR_1371.
(2) L-Glutamyl-tRNA(Glu) <=> (S)-4-Amino-5-oxopentanoate. Reaction R04109 (cgR_0488), as in step 1 of reaction sequence 13.
(3) (S)-4-Amino-5-oxopentanoate <=> 5-Aminolevulinate. Reaction R02272 (cgR_0507), as in step 2 of reaction sequence 13.
(4) 5-Aminolevulinate <=> Porphobilinogen. Reaction R00036 (cgR_0501), as in step 3 of reaction sequence 13.
(5) Porphobilinogen <=> Hydroxymethylbilane. Reaction R00084 (cgR_0489), as in step 4 of reaction sequence 13.
(6) Hydroxymethylbilane <=> Uroporphyrinogen III. Reaction R03165 (cgR_0499), as in step 5 of reaction sequence 13.
(7) Uroporphyrinogen III <=> Coproporphyrinogen III. Reaction R03197 (cgR_0505), as in step 6 of reaction sequence 13.
(8) Coproporphyrinogen III <=> Protoporphyrinogen IX. Reaction R03220 or R06895. No gene is listed for this step.
(9) Protoporphyrinogen IX <=> Protoporphyrin. Protoporphyrinogen IX + 3 Oxygen <=> Protoporphyrin + 3 Hydrogen peroxide (R03222, EC 1.3.3.4). Catalysed by protoporphyrinogen/coproporphyrinogen III oxidase: cgR_0506.
(10) Protoporphyrin <=> Heme. Protoporphyrin + Fe2+ <=> Heme + 2 H+ (R00310, EC 4.98.1.1). Catalysed by protoporphyrin/coproporphyrin ferrochelatase: cgR_1595.

Reaction sequence 50 (genes listed for only part of it):
(1) GTP <=> 2,5-Diamino-6-(5-phospho-D-ribosylamino)pyrimidin-4(3H)-one. GTP + 4 H2O <=> Formate + 2,5-Diamino-6-(5-phospho-D-ribosylamino)pyrimidin-4(3H)-one + 2 Orthophosphate (R00425, EC 3.5.4.25). Catalysed by 3,4-dihydroxy 2-butanone 4-phosphate synthase / GTP cyclohydrolase II: cgR_1643.
(2) 2,5-Diamino-6-(5-phospho-D-ribosylamino)pyrimidin-4(3H)-one <=> 5-Amino-6-(5'-phosphoribosylamino)uracil. 2,5-Diamino-6-(5-phospho-D-ribosylamino)pyrimidin-4(3H)-one + H2O <=> 5-Amino-6-(5'-phosphoribosylamino)uracil + Ammonia (R03459, EC 3.5.4.26). Catalysed by diaminohydroxyphosphoribosylaminopyrimidine deaminase / 5-amino-6-(5-phosphoribosylamino)uracil reductase: cgR_1645.
(3) 5-Amino-6-(5'-phosphoribosylamino)uracil <=> 5-Amino-6-(5'-phospho-D-ribitylamino)uracil. 5-Amino-6-(5'-phospho-D-ribitylamino)uracil + NADP+ <=> 5-Amino-6-(5'-phosphoribosylamino)uracil + NADPH + H+ (R03458, EC 1.1.1.193). Catalysed by diaminohydroxyphosphoribosylaminopyrimidine deaminase / 5-amino-6-(5-phosphoribosylamino)uracil reductase: cgR_1645.
(4) 5-Amino-6-(5'-phospho-D-ribitylamino)uracil <=> 5-Amino-6-(1-D-ribitylamino)uracil. Reaction R07280. No gene is listed for this step.
(5) New starting compound: D-Ribulose 5-phosphate <=> L-3,4-Dihydroxybutan-2-one 4-phosphate. D-Ribulose 5-phosphate <=> L-3,4-Dihydroxybutan-2-one 4-phosphate + Formate (R07281, EC 4.1.99.12). Catalysed by 3,4-dihydroxy 2-butanone 4-phosphate synthase / GTP cyclohydrolase II: cgR_1643.
(6) 5-Amino-6-(1-D-ribitylamino)uracil + L-3,4-Dihydroxybutan-2-one 4-phosphate <=> 6,7-Dimethyl-8-(D-ribityl)lumazine. 5-Amino-6-(1-D-ribitylamino)uracil + L-3,4-Dihydroxybutan-2-one 4-phosphate <=> 6,7-Dimethyl-8-(D-ribityl)lumazine + 2 H2O + Orthophosphate (R04457, EC 2.5.1.78). Catalysed by 6,7-dimethyl-8-ribityllumazine synthase: cgR_1642.
(7) 6,7-Dimethyl-8-(D-ribityl)lumazine <=> Riboflavin. 2 6,7-Dimethyl-8-(D-ribityl)lumazine <=> Riboflavin + 5-Amino-6-(1-D-ribitylamino)uracil (R00066, EC 2.5.1.9). Catalysed by riboflavin synthase: cgR_1644.
(8) Riboflavin <=> FMN. ATP + Riboflavin <=> ADP + FMN (R00549, EC 2.7.1.26). Catalysed by riboflavin kinase / FMN adenylyltransferase: cgR_1807.
(9) FMN <=> FAD. ATP + FMN <=> Diphosphate + FAD (R00161, EC 2.7.7.2). Catalysed by riboflavin kinase / FMN adenylyltransferase: cgR_1807.

Reaction sequence 51 (genes listed for only part of it):
(1) Chorismate <=> Isochorismate (R01717, EC 5.4.4.2). Catalysed by isochorismate synthase: cgR_1370.
(2) Isochorismate <=> 2-Succinyl-5-enolpyruvyl-6-hydroxy-3-cyclohexene-1-carboxylate. Isochorismate + 2-Oxoglutarate <=> 2-Succinyl-5-enolpyruvyl-6-hydroxy-3-cyclohexene-1-carboxylate + CO2 (R08165, EC 2.2.1.9). Catalysed by 2-succinyl-5-enolpyruvyl-6-hydroxy-3-cyclohexene-1-carboxylate synthase: cgR_0570.
(3) 2-Succinyl-5-enolpyruvyl-6-hydroxy-3-cyclohexene-1-carboxylate <=> (1R,6R)-6-Hydroxy-2-succinylcyclohexa-2,4-diene-1-carboxylate. Reaction R08166. No gene is listed for this step.
(4) (1R,6R)-6-Hydroxy-2-succinylcyclohexa-2,4-diene-1-carboxylate <=> 2-Succinylbenzoate. 2-Succinylbenzoate + H2O <=> (1R,6R)-6-Hydroxy-2-succinylcyclohexa-2,4-diene-1-carboxylate (R04031, EC 4.2.1.113). Catalysed by o-succinylbenzoate synthase: cgR_0569.
(5) 2-Succinylbenzoate <=> 2-Succinylbenzoyl-CoA. ATP + 2-Succinylbenzoate + CoA <=> AMP + Diphosphate + 2-Succinylbenzoyl-CoA (R04030, EC 6.2.1.26). Catalysed by o-succinylbenzoate---CoA ligase: cgR_0523.
(6) 2-Succinylbenzoyl-CoA <=> 1,4-Dihydroxy-2-naphthoyl-CoA. 2-Succinylbenzoyl-CoA <=> 1,4-Dihydroxy-2-naphthoyl-CoA + H2O (R07263, EC 4.1.3.36). Catalysed by naphthoate synthase: cgR_0566.
(7) 1,4-Dihydroxy-2-naphthoyl-CoA <=> 1,4-Dihydroxy-2-naphthoate. 1,4-Dihydroxy-2-naphthoyl-CoA + H2O <=> 1,4-Dihydroxy-2-naphthoate + CoA (R07262, EC 3.1.2.28). Catalysed by 1,4-dihydroxy-2-naphthoyl-CoA hydrolase: cgR_1514.
(8) 1,4-Dihydroxy-2-naphthoate + all-trans-Polyprenyl diphosphate <=> Demethylmenaquinol. all-trans-Polyprenyl diphosphate + 1,4-Dihydroxy-2-naphthoate <=> Demethylmenaquinol + Diphosphate + CO2 (R10757, EC 2.5.1.74). Catalysed by 1,4-dihydroxy-2-naphthoate polyprenyltransferase: cgR_0521.
(9) Demethylmenaquinol <=> Menaquinol. Demethylmenaquinol + S-Adenosyl-L-methionine <=> Menaquinol + S-Adenosyl-L-homocysteine (R09736, EC 2.1.1.163). Catalysed by demethylmenaquinone methyltransferase / 2-methoxy-6-polyprenyl-1,4-benzoquinol methylase: cgR_0574.

Reaction sequence 52 (genes listed for only part of it):
(1) Cob(II)yrinate a,c diamide <=> Adenosyl cobyrinate a,c diamide. 2 ATP + 2 Cob(II)yrinate a,c diamide + [Reduced NADPH---hemoprotein reductase] <=> 2 Triphosphate + 2 Adenosyl cobyrinate a,c diamide + [Oxidized NADPH---hemoprotein reductase] (R12184, EC 2.5.1.17). Catalysed by cob(I)alamin adenosyltransferase: cgR_2463.
(2) Adenosyl cobyrinate a,c diamide <=> Adenosyl cobyrinate hexaamide. Reaction R05225. No gene is listed for this step.
(3) Adenosyl cobyrinate hexaamide <=> Adenosyl cobinamide. Reaction R07302. No gene is listed for this step.
(4) Adenosyl cobinamide <=> Adenosyl cobinamide phosphate. Adenosyl cobinamide + ATP <=> Adenosyl cobinamide phosphate + ADP (R05221, EC 2.7.1.156). Catalysed by adenosylcobinamide kinase / adenosylcobinamide-phosphate guanylyltransferase: cgR_2080. Alternatively: Adenosyl cobinamide + GTP <=> Adenosyl cobinamide phosphate + GDP (R06558, EC 2.7.1.156). Catalysed by adenosylcobinamide kinase / adenosylcobinamide-phosphate guanylyltransferase: cgR_2080.
(5) Adenosyl cobinamide phosphate <=> Adenosine-GDP-cobinamide. Adenosyl cobinamide phosphate + GTP <=> Adenosine-GDP-cobinamide + Diphosphate (R05222, EC 2.7.7.62). Catalysed by adenosylcobinamide kinase / adenosylcobinamide-phosphate guanylyltransferase: cgR_2080.
(6) New starting compound: Dimethylbenzimidazole <=> N1-(5-Phospho-alpha-D-ribosyl)-5,6-dimethylbenzimidazole. Nicotinate D-ribonucleotide + Dimethylbenzimidazole <=> Nicotinate + N1-(5-Phospho-alpha-D-ribosyl)-5,6-dimethylbenzimidazole + H+ (R04148, EC 2.4.2.21). Catalysed by nicotinate-nucleotide--dimethylbenzimidazole phosphoribosyltransferase: cgR_2081.
(7) N1-(5-Phospho-alpha-D-ribosyl)-5,6-dimethylbenzimidazole <=> alpha-Ribazole. N1-(5-Phospho-alpha-D-ribosyl)-5,6-dimethylbenzimidazole + H2O <=> alpha-Ribazole + Orthophosphate (R04594, EC 3.1.3.73). Catalysed by ribonuclease H / adenosylcobalamin/alpha-ribazole phosphatase: cgR_2112.
(8) Adenosine-GDP-cobinamide + alpha-Ribazole <=> Cobamide coenzyme. Cobamide coenzyme + GMP <=> Adenosine-GDP-cobinamide + alpha-Ribazole (R05223, EC 2.7.8.26). Catalysed by adenosylcobinamide-GDP ribazoletransferase: cgR_2082.

Reaction sequence 53:
(1) L-Glutamine <=> Carbamoyl phosphate. 2 ATP + L-Glutamine + HCO3- + H2O <=> 2 ADP + Orthophosphate + L-Glutamate + Carbamoyl phosphate (R00575, EC 6.3.5.5). Catalysed by carbamoyl-phosphate synthase large subunit: cgR_1658; carbamoyl-phosphate synthase small subunit: cgR_1659.
(2) Carbamoyl phosphate <=> N-Carbamoyl-L-aspartate. Carbamoyl phosphate + L-Aspartate <=> Orthophosphate + N-Carbamoyl-L-aspartate (R01397, EC 2.1.3.2). Catalysed by aspartate carbamoyltransferase catalytic subunit: cgR_1661.
(3) N-Carbamoyl-L-aspartate <=> (S)-Dihydroorotate. (S)-Dihydroorotate + H2O <=> N-Carbamoyl-L-aspartate (R01993, EC 3.5.2.3). Catalysed by dihydroorotase: cgR_1660.
(4) (S)-Dihydroorotate <=> Orotate. (S)-Dihydroorotate + Quinone <=> Orotate + Hydroquinone (R01868, EC 1.3.5.2). Catalysed by dihydroorotate dehydrogenase: cgR_1578.
(5) Orotate + 5-Phospho-alpha-D-ribose 1-diphosphate <=> Orotidine 5'-phosphate. Orotidine 5'-phosphate + Diphosphate <=> Orotate + 5-Phospho-alpha-D-ribose 1-diphosphate (R01870, EC 2.4.2.10). Catalysed by orotate phosphoribosyltransferase: cgR_2670.
(6) Orotidine 5'-phosphate <=> UMP. Orotidine 5'-phosphate <=> UMP + CO2 (R00965, EC 4.1.1.23). Catalysed by orotidine-5'-phosphate decarboxylase: cgR_1657.

Reaction sequence 54 (genes listed for only part of it):
(1) Sulfur-carrier protein <=> Adenylyl-[sulfur-carrier protein]. Reaction R07459. No gene is listed for this step.
(2) Adenylyl-[sulfur-carrier protein] <=> Thiocarboxy-[sulfur-carrier protein]. Reaction R07461. No gene is listed for this step.
(3) New starting compound: Glycine <=> Iminoglycine. Glycine + Oxygen <=> Iminoglycine + Hydrogen peroxide (R07463, EC 1.4.3.19). Catalysed by glycine oxidase: cgR_1927.
(4) 1-Deoxy-D-xylulose 5-phosphate + Iminoglycine + Thiocarboxy-[sulfur-carrier protein] <=> 2-[(2R,5Z)-2-Carboxy-4-methylthiazol-5(2H)-ylidene]ethyl phosphate. 1-Deoxy-D-xylulose 5-phosphate + Iminoglycine + Thiocarboxy-[sulfur-carrier protein] <=> 2-[(2R,5Z)-2-Carboxy-4-methylthiazol-5(2H)-ylidene]ethyl phosphate + Sulfur-carrier protein + 2 H2O (R10247, EC 2.8.1.10). Catalysed by thiazole synthase: cgR_1929.
(5) 2-[(2R,5Z)-2-Carboxy-4-methylthiazol-5(2H)-ylidene]ethyl phosphate <=> 2-(2-Carboxy-4-methylthiazol-5-yl)ethyl phosphate. Reaction R09977. No gene is listed for this step.
(6) New starting compound: Aminoimidazole ribotide <=> 4-Amino-2-methyl-5-(phosphooxymethyl)pyrimidine. Aminoimidazole ribotide + S-Adenosyl-L-methionine <=> 4-Amino-2-methyl-5-(phosphooxymethyl)pyrimidine + 5'-Deoxyadenosine + L-Methionine + Formate + CO (R03472, EC 4.1.99.17). Catalysed by phosphomethylpyrimidine synthase: cgR_1381.
(7) 4-Amino-2-methyl-5-(phosphooxymethyl)pyrimidine <=> 4-Amino-5-hydroxymethyl-2-methylpyrimidine diphosphate. Reaction R04509 (cgR_1524), as in step 3 of reaction sequence 36.
(8) 4-Amino-5-hydroxymethyl-2-methylpyrimidine diphosphate + 2-(2-Carboxy-4-methylthiazol-5-yl)ethyl phosphate <=> Thiamin monophosphate. 4-Amino-5-hydroxymethyl-2-methylpyrimidine diphosphate + 2-(2-Carboxy-4-methylthiazol-5-yl)ethyl phosphate <=> Thiamin monophosphate + Diphosphate + CO2 (R10712, EC 2.5.1.3). Catalysed by thiamine-phosphate pyrophosphorylase: cgR_1926; hydroxymethylpyrimidine kinase / phosphomethylpyrimidine kinase / thiamine-phosphate diphosphorylase: cgR_1524.
(9) Thiamin monophosphate <=> Thiamin diphosphate. ATP + Thiamin monophosphate <=> ADP + Thiamin diphosphate (R00617, EC 2.7.4.16). Catalysed by thiamine-monophosphate kinase: cgR_1397.

Reaction sequence 55 (genes listed for only part of it):
(1) D-Glucose 1-phosphate <=> ADP-glucose. ATP + D-Glucose 1-phosphate <=> Diphosphate + ADP-glucose (R00948, EC 2.7.7.27). Catalysed by glucose-1-phosphate adenylyltransferase: cgR_1202.
(2) ADP-glucose <=> Amylose. Reaction R02421. No gene is listed for this step.
(3) Amylose <=> Starch (R02110, EC 2.4.1.18). Catalysed by 1,4-alpha-glucan branching enzyme: cgR_1302.
(4) Starch <=> Maltodextrin. Starch + n H2O <=> (n+1) Maltodextrin (R11261, EC 3.2.1.68). Catalysed by isoamylase: cgR_1991.
(5) Maltodextrin <=> 1-alpha-D-[(1->4)-alpha-D-Glucosyl](n-1)-alpha-D-glucopyranoside (R01824, EC 5.4.99.15). Catalysed by (1->4)-alpha-D-glucan 1-alpha-D-glucosylmutase: cgR_2002.
(6) 1-alpha-D-[(1->4)-alpha-D-Glucosyl](n-1)-alpha-D-glucopyranoside <=> alpha,alpha-Trehalose. 1-alpha-D-[(1->4)-alpha-D-Glucosyl](n-1)-alpha-D-glucopyranoside + H2O <=> alpha,alpha-Trehalose + Maltodextrin (R11256, EC 3.2.1.141). Catalysed by maltooligosyltrehalose trehalohydrolase: cgR_2009.

Reaction sequence 56 (genes listed for only part of it):
(1) Phenylacetic acid <=> Phenylacetyl-CoA. ATP + Phenylacetic acid + CoA <=> AMP + Diphosphate + Phenylacetyl-CoA (R02539, EC 6.2.1.30). Catalysed by phenylacetate-CoA ligase: cgR_0644.
(2) Phenylacetyl-CoA <=> 2-(1,2-Epoxy-1,2-dihydrophenyl)acetyl-CoA. Phenylacetyl-CoA + Oxygen + NADPH + H+ <=> 2-(1,2-Epoxy-1,2-dihydrophenyl)acetyl-CoA + H2O + NADP+ (R09838, EC 1.14.13.149). Catalysed by ring-1,2-phenylacetyl-CoA epoxidase subunit PaaA: cgR_0647; ring-1,2-phenylacetyl-CoA epoxidase subunit PaaB: cgR_0648; ring-1,2-phenylacetyl-CoA epoxidase subunit PaaC: cgR_0649; ring-1,2-phenylacetyl-CoA epoxidase subunit PaaD: cgR_0650; ring-1,2-phenylacetyl-CoA epoxidase subunit PaaE: cgR_0651.
(3) 2-(1,2-Epoxy-1,2-dihydrophenyl)acetyl-CoA <=> 2-Oxepin-2(3H)-ylideneacetyl-CoA. Reaction R09837. No gene is listed for this step.
(4) 2-Oxepin-2(3H)-ylideneacetyl-CoA <=> 3-Oxo-5,6-dehydrosuberyl-CoA semialdehyde. 2-Oxepin-2(3H)-ylideneacetyl-CoA + H2O <=> 3-Oxo-5,6-dehydrosuberyl-CoA semialdehyde (R09836, EC 3.3.2.12). Catalysed by oxepin-CoA hydrolase / 3-oxo-5,6-dehydrosuberyl-CoA semialdehyde dehydrogenase: cgR_0657.
(5) 3-Oxo-5,6-dehydrosuberyl-CoA semialdehyde <=> 3-Oxo-5,6-dehydrosuberyl-CoA. 3-Oxo-5,6-dehydrosuberyl-CoA semialdehyde + NADP+ + H2O <=> 3-Oxo-5,6-dehydrosuberyl-CoA + NADPH + H+ (R09820, EC 1.2.1.91). Catalysed by oxepin-CoA hydrolase / 3-oxo-5,6-dehydrosuberyl-CoA semialdehyde dehydrogenase: cgR_0657.
(6) 3-Oxo-5,6-dehydrosuberyl-CoA <=> 5-Carboxy-2-pentenoyl-CoA. Reaction R09839. No gene is listed for this step.
(7) 5-Carboxy-2-pentenoyl-CoA <=> (3S)-3-Hydroxyadipyl-CoA. Reaction R06942. No gene is listed for this step.
(8) (3S)-3-Hydroxyadipyl-CoA <=> 3-Oxoadipyl-CoA. (3S)-3-Hydroxyadipyl-CoA + NAD+ <=> 3-Oxoadipyl-CoA + NADH + H+ (R06941, EC 1.1.1.157). Catalysed by 3-hydroxybutyryl-CoA dehydrogenase: cgR_0655.
(9) 3-Oxoadipyl-CoA <=> Succinyl-CoA. Reaction R00829. No gene is listed for this step.

Reaction sequence 57:
(1) Acetyl-CoA <=> Malonyl-CoA. ATP + Acetyl-CoA + HCO3- <=> ADP + Orthophosphate + Malonyl-CoA (R00742, EC 6.4.1.2). Catalysed by acetyl-CoA/propionyl-CoA/long-chain acyl-CoA carboxylase, biotin carboxylase, biotin carboxyl carrier protein: cgR_0820.
(2) Malonyl-CoA <=> Malonyl-[acyl-carrier protein]. Malonyl-CoA + Acyl-carrier protein <=> CoA + Malonyl-[acyl-carrier protein] (R01626, EC 2.3.1.-). Catalysed by fatty acid synthase, bacteria type: cgR_0950, cgR_2406.
(3) From the substrate of step 1: Acetyl-CoA <=> Acetyl-[acyl-carrier protein]. Acetyl-CoA + Acyl-carrier protein <=> CoA + Acetyl-[acyl-carrier protein] (R01624, EC 2.3.1.-). Catalysed by fatty acid synthase, bacteria type: cgR_0950, cgR_2406.
(4) Acetyl-[acyl-carrier protein] + Malonyl-[acyl-carrier protein] <=> Acetoacetyl-[acp]. Reaction R04355 (cgR_0950, cgR_2406), as in step 1 of reaction sequence 1.

Reaction sequence 58 (genes listed for only part of it):
(1) GTP <=> (8S)-3',8-Cyclo-7,8-dihydroguanosine 5'-triphosphate. GTP + S-Adenosyl-L-methionine + Reduced acceptor <=> (8S)-3',8-Cyclo-7,8-dihydroguanosine 5'-triphosphate + 5'-Deoxyadenosine + L-Methionine + Acceptor (R09394, EC 4.1.99.22). Catalysed by GTP 3',8-cyclase: cgR_1276.
(2) (8S)-3',8-Cyclo-7,8-dihydroguanosine 5'-triphosphate <=> Precursor Z. (8S)-3',8-Cyclo-7,8-dihydroguanosine 5'-triphosphate + H2O <=> Precursor Z + Diphosphate (R11372, EC 4.6.1.17). Catalysed by cyclic pyranopterin monophosphate synthase: cgR_0290.
(3) Precursor Z <=> Molybdopterin. Precursor Z + 2 Thiocarboxy-[sulfur-carrier protein] <=> Molybdopterin + 2 Sulfur-carrier protein (R09395, EC 2.8.1.12). Catalysed by molybdopterin synthase catalytic subunit: cgR_0288.
(4) Molybdopterin <=> Adenylated molybdopterin. Reaction R09726. No gene is listed for this step.
(5) Adenylated molybdopterin <=> Molybdoenzyme molybdenum cofactor. Adenylated molybdopterin + Molybdate <=> Molybdoenzyme molybdenum cofactor + AMP + H2O (R09735, EC 2.10.1.1). Catalysed by molybdopterin molybdotransferase: cgR_0291, cgR_0996, cgR_1275.

Reaction sequence 59 (genes listed for only part of it):
(1) AMP <=> IMP. Reaction R00181. No gene is listed for this step.
(2) IMP <=> Inosine. IMP + H2O <=> Inosine + Orthophosphate (R01126, EC 3.1.3.5). Catalysed by 5'-nucleotidase: cgR_0026, cgR_0412; 5'-nucleotidase: cgR_2128.
(3) From the substrate of step 1: AMP <=> Adenosine. AMP + H2O <=> Adenosine + Orthophosphate (R00183, EC 3.1.3.5). Catalysed by 5'-nucleotidase: cgR_0026, cgR_0412; 5'-nucleotidase: cgR_2128.
(4) Adenosine <=> Inosine. Adenosine + H2O <=> Inosine + Ammonia (R01560, EC 3.5.4.4). Catalysed by purine-nucleoside/S-methyl-5'-thioadenosine phosphorylase / adenosine deaminase: cgR_2036.
(5) Inosine <=> Hypoxanthine. Inosine + Orthophosphate <=> Hypoxanthine + alpha-D-Ribose 1-phosphate (R01863, EC 2.4.2.1). Catalysed by purine-nucleoside/S-methyl-5'-thioadenosine phosphorylase / adenosine deaminase: cgR_2036.
(6) Hypoxanthine <=> Xanthine. Reaction R01768 or R01769. No gene is listed for this step.
(7) Xanthine <=> Urate. Reaction R02103 or R02107. No gene is listed for this step.

Reaction sequence 60:
(1) Chorismate <=> Prephenate (R01715, EC 5.4.99.5). Catalysed by chorismate mutase: cgR_6072.
(2) Prephenate <=> Phenylpyruvate. Prephenate <=> Phenylpyruvate + H2O + CO2 (R01373, EC 4.2.1.51). Catalysed by prephenate dehydratase: cgR_2786.
(3) Phenylpyruvate <=> L-Phenylalanine. L-Phenylalanine + 2-Oxoglutarate <=> Phenylpyruvate + L-Glutamate (R00694, EC 2.6.1.9). Catalysed by histidinol-phosphate aminotransferase: cgR_0297, cgR_1985.

Reaction sequence 61:
(1) Chorismate <=> Prephenate. Reaction R01715 (cgR_6072), as in step 1 of reaction sequence 60.
(2) Prephenate <=> 3-(4-Hydroxyphenyl)pyruvate. Prephenate + NAD+ <=> 3-(4-Hydroxyphenyl)pyruvate + CO2 + NADH + H+ (R01728, EC 1.3.1.12). Catalysed by prephenate dehydrogenase: cgR_0300.
(3) 3-(4-Hydroxyphenyl)pyruvate <=> L-Tyrosine. L-Tyrosine + 2-Oxoglutarate <=> 3-(4-Hydroxyphenyl)pyruvate + L-Glutamate (R00734, EC 2.6.1.9). Catalysed by histidinol-phosphate aminotransferase: cgR_0297, cgR_1985.

Reaction sequence 62 (genes listed for only part of it):
(1) L-Glutamate <=> 4-Aminobutanoate. Reaction R00261. No gene is listed for this step.
(2) 4-Aminobutanoate <=> Succinate semialdehyde. 4-Aminobutanoate + 2-Oxoglutarate <=> Succinate semialdehyde + L-Glutamate (R01648, EC 2.6.1.19). Catalysed by 4-aminobutyrate aminotransferase / (S)-3-amino-2-methylpropionate transaminase / 5-aminovalerate transaminase: cgR_0582.
(3) Succinate semialdehyde <=> Succinate. Succinate semialdehyde + NAD+ + H2O <=> Succinate + NADH + H+ (R00713, EC 1.2.1.16). Catalysed by succinate-semialdehyde dehydrogenase / glutarate-semialdehyde dehydrogenase: cgR_0068, cgR_0583, cgR_2615. Alternatively: Succinate semialdehyde + NADP+ + H2O <=> Succinate + NADPH + H+ (R00714, EC 1.2.1.16, 1.2.1.79). Catalysed by succinate-semialdehyde dehydrogenase / glutarate-semialdehyde dehydrogenase: cgR_0068, cgR_0583, cgR_2615.

Reaction sequence 63 (genes listed for only part of it):
(1) L-Methionine <=> S-Adenosyl-L-methionine. Orthophosphate + Diphosphate + S-Adenosyl-L-methionine <=> ATP + L-Methionine + H2O (R00177, EC 2.5.1.6). Catalysed by S-adenosylmethionine synthetase: cgR_1652.
(2) S-Adenosyl-L-methionine <=> S-Adenosyl-L-homocysteine. S-Adenosyl-L-methionine + DNA cytosine <=> S-Adenosyl-L-homocysteine + 5-Methylcytosine in DNA (R04858, EC 2.1.1.37). Catalysed by DNA (cytosine-5)-methyltransferase 1: cgR_0920.
(3) S-Adenosyl-L-homocysteine <=> L-Homocysteine. S-Adenosyl-L-homocysteine + H2O <=> Adenosine + L-Homocysteine (R00192, EC 3.13.2.1). Catalysed by adenosylhomocysteinase: cgR_0861.
(4) L-Serine + L-Homocysteine <=> L-Cystathionine. Reaction R01290. No gene is listed for this step.

Reaction sequence 64 (genes listed for only part of it):
(1) D-Glucuronate <=> D-Fructuronate (R01482, EC 5.3.1.12). Catalysed by glucuronate isomerase: cgR_2394.
(2) D-Fructuronate <=> D-Mannonate. D-Mannonate + NAD+ <=> D-Fructuronate + NADH + H+ (R02454, EC 1.1.1.57). Catalysed by fructuronate reductase: cgR_2395.
(3) D-Mannonate <=> 2-Dehydro-3-deoxy-D-gluconate. Reaction R05606. No gene is listed for this step.
(4) 2-Dehydro-3-deoxy-D-gluconate <=> 2-Dehydro-3-deoxy-6-phospho-D-gluconate. Reaction R01541. No gene is listed for this step.

The pathway described above: Metabolic pathways - Corynebacterium glutamicum R
KEGG pathway cgt01100
